combined_model_with_databases_subs (diCenzo-Lab/011_2023_Soybean_FBA): Glutathione metabolism rn01100 Metabolic pathways rn01240 Biosynthesis of cofactors MODULE M00118 Glutathione biosynthesis, glutamate => glutathione
Organism: an organism or community that the file does not name
4 reactions and 10 genes.

1. Shoot R GLUTCYSLIG-RXN p
   Shoot_MNXM3 + Shoot_MNXM55 + Shoot_MNXM89557 => Shoot_MNXM1 + Shoot_MNXM412 + Shoot_MNXM7 + Shoot_MNXM9  (compartment p)
   Genes: Shoot_GN7V-42793 or Shoot_GN7V-51445 or Shoot_GN7V-54360 or Shoot_GN7V-59722

2. Root R GLUTCYSLIG-RXN p
   Root_MNXM3 + Root_MNXM55 + Root_MNXM89557 => Root_MNXM1 + Root_MNXM412 + Root_MNXM7 + Root_MNXM9  (compartment p)
   Genes: Root_GN7V-42793 or Root_GN7V-51445 or Root_GN7V-54360 or Root_GN7V-59722

3. Bacteroid_GLUCYS
   Bacteroid_MNXM3 + Bacteroid_MNXM55 + Bacteroid_MNXM89557 => Bacteroid_MNXM1 + Bacteroid_MNXM412 + Bacteroid_MNXM7 + Bacteroid_MNXM9  (cytosol)
   Genes: Bacteroid_blr1164

4. Bacteroid_GTHS
   Bacteroid_MNXM29 + Bacteroid_MNXM3 + Bacteroid_MNXM412 => Bacteroid_MNXM1 + Bacteroid_MNXM57 + Bacteroid_MNXM7 + Bacteroid_MNXM9  (cytosol)
   Genes: Bacteroid_bll0668

Genes: Shoot_GN7V-42793, Shoot_GN7V-51445, Shoot_GN7V-54360, Shoot_GN7V-59722, Root_GN7V-42793, Root_GN7V-51445, Root_GN7V-54360, Root_GN7V-59722, Bacteroid_blr1164, Bacteroid_bll0668